azospira_genomic (mishakula-group/community_sampling): Reactions with no subsystem (part 1 of 13)
Organism: an organism or community that the file does not name
112 reactions and 126 genes.

reaction | equation | compartment | EC | gene rule | PMID
oryzae_fraction_reaction | -> Final Fraction Reaction Metabolite + 10 oryzae_IDPh_oryzae_c upper bound + 10 oryzae_rxn00003_oryzae_c0_oryzae_c lower bound + 10 oryzae_rxn00004_oryzae_c0_oryzae_c lower bound + 10 oryzae_rxn00004_oryzae_c0_oryzae_c upper bound + 10 oryzae_CAT_oryzae_c upper bound + 10 oryzae_GLXCBL_oryzae_c upper bound + 10 oryzae_PDHam1hi_oryzae_c lower bound + 10 oryzae_rxn00012_oryzae_c0_oryzae_c lower bound + 10 oryzae_rxn00012_oryzae_c0_oryzae_c upper bound + 10 oryzae_HXAD_oryzae_c upper bound + 10 oryzae_rxn00019_oryzae_c0_oryzae_c upper bound + 10 oryzae_PPBNGS_oryzae_c upper bound + 10 oryzae_FERO_oryzae_c upper bound + 10 oryzae_HMBS_oryzae_c upper bound + 10 oryzae_ATPM_oryzae_c upper bound + 10 oryzae_rxn00068_oryzae_c0_oryzae_c lower bound + 10 oryzae_NADDP_oryzae_c upper bound + 10 oryzae_NADK_oryzae_c upper bound + 10 oryzae_rxn00078_oryzae_c0_oryzae_c upper bound + 10 oryzae_NADTRHD_oryzae_c lower bound + 10 oryzae_NADTRHD_oryzae_c upper bound + 10 oryzae_GLUS_nadph_oryzae_c lower bound + 10 oryzae_N2PH_oryzae_c upper bound + 10 oryzae_ADK1_oryzae_c lower bound + 10 oryzae_ADK1_oryzae_c upper bound + 10 oryzae_DPCOAK_oryzae_c upper bound + 10 oryzae_HCO3E_oryzae_c lower bound + 10 oryzae_HCO3E_oryzae_c upper bound + 10 oryzae_rxn00103_oryzae_c0_oryzae_c upper bound + 10 oryzae_rxn00104_oryzae_c0_oryzae_c lower bound + 10 oryzae_rxn00104_oryzae_c0_oryzae_c upper bound + 10 oryzae_ANNAT_oryzae_c lower bound + 10 oryzae_ANNAT_oryzae_c upper bound + 10 oryzae_PPA2_oryzae_c upper bound + 10 oryzae_rxn00107_oryzae_c0_oryzae_c lower bound + 10 oryzae_rxn00107_oryzae_c0_oryzae_c upper bound + 10 oryzae_rxn00108_oryzae_c0_oryzae_c lower bound + 10 oryzae_rxn00108_oryzae_c0_oryzae_c upper bound + 10 oryzae_CPS_oryzae_c upper bound + 10 oryzae_NDPK2_oryzae_c lower bound + 10 oryzae_NDPK2_oryzae_c upper bound + 10 oryzae_UMPK_oryzae_c lower bound + 10 oryzae_UMPK_oryzae_c upper bound + 10 oryzae_NDP8ex_oryzae_c upper bound + 10 oryzae_FADDP_oryzae_c upper bound + 10 oryzae_AFAT_oryzae_c lower bound + 10 oryzae_AFAT_oryzae_c upper bound + 10 oryzae_MATm_oryzae_c upper bound + 10 oryzae_ACPCS_oryzae_c lower bound + 10 oryzae_ACPCS_oryzae_c upper bound + 10 oryzae_rxn00131_oryzae_c0_oryzae_c upper bound + 10 oryzae_NTD7_oryzae_c upper bound + 10 oryzae_NADS1_oryzae_c upper bound + 10 oryzae_ADPT_oryzae_c lower bound + 10 oryzae_rxn00145_oryzae_c0_oryzae_c upper bound + 10 oryzae_rxn00146_oryzae_c0_oryzae_c upper bound + 10 oryzae_PPS_oryzae_c upper bound + 10 oryzae_PYK_oryzae_c lower bound + 10 oryzae_rxn00149_oryzae_c0_oryzae_c upper bound + 10 oryzae_PPDK_oryzae_c upper bound + 10 oryzae_PDH_oryzae_c upper bound + 10 oryzae_ME1_oryzae_c upper bound + 10 oryzae_MDHC_nadp_hr_oryzae_c upper bound + 10 oryzae_OAADC_oryzae_c upper bound + 10 oryzae_SERD_L_oryzae_c upper bound + 10 oryzae_rxn00172_oryzae_c0_oryzae_c lower bound + 10 oryzae_rxn00172_oryzae_c0_oryzae_c upper bound + 10 oryzae_PTAr_oryzae_c lower bound + 10 oryzae_PTAr_oryzae_c upper bound + 10 oryzae_MCD_oryzae_c upper bound + 10 oryzae_ACS_oryzae_c upper bound + 10 oryzae_r0068_oryzae_c upper bound + 10 oryzae_ACACT1_oryzae_c lower bound + 10 oryzae_ACACT1_oryzae_c upper bound + 10 oryzae_GLU5K_oryzae_c lower bound + 10 oryzae_GLU5K_oryzae_c upper bound + 10 oryzae_GDH_oryzae_c lower bound + 10 oryzae_GDH_nadp_oryzae_c lower bound + 10 oryzae_GDH_nadp_oryzae_c upper bound + 10 oryzae_GALh_oryzae_c upper bound + 10 oryzae_GAM_oryzae_c upper bound + 10 oryzae_DNGALh_oryzae_c upper bound + 10 oryzae_ALATA_L_oryzae_c lower bound + 10 oryzae_ALATA_L_oryzae_c upper bound + 10 oryzae_ACGS_oryzae_c upper bound + 10 oryzae_rxn00196_oryzae_c0_oryzae_c lower bound + 10 oryzae_rxn00196_oryzae_c0_oryzae_c upper bound + 10 oryzae_ICDHhr_oryzae_c upper bound + 10 oryzae_r0082_oryzae_c upper bound + 10 oryzae_rxn00202_oryzae_c0_oryzae_c lower bound + 10 oryzae_rxn00202_oryzae_c0_oryzae_c upper bound + 10 oryzae_OXGDC_oryzae_c upper bound + 10 oryzae_rxn00204_oryzae_c0_oryzae_c upper bound + 10 oryzae_rxn00206_oryzae_c0_oryzae_c upper bound + 10 oryzae_rxn00211_oryzae_c0_oryzae_c lower bound + 10 oryzae_rxn00211_oryzae_c0_oryzae_c upper bound + 10 oryzae_rxn00212_oryzae_c0_oryzae_c upper bound + 10 oryzae_rxn00213_oryzae_c0_oryzae_c lower bound + 10 oryzae_rxn00213_oryzae_c0_oryzae_c upper bound + 10 oryzae_rxn00214_oryzae_c0_oryzae_c lower bound + 10 oryzae_rxn00214_oryzae_c0_oryzae_c upper bound + 10 oryzae_HEX1_oryzae_c upper bound + 10 oryzae_ACKr_oryzae_c lower bound + 10 oryzae_ACKr_oryzae_c upper bound + 10 oryzae_r0097_oryzae_c upper bound + 10 oryzae_AMID4_oryzae_c upper bound + 10 oryzae_ATGDm_oryzae_c lower bound + 10 oryzae_ATGDm_oryzae_c upper bound + 10 oryzae_rxn00238_oryzae_c0_oryzae_c lower bound + 10 oryzae_rxn00238_oryzae_c0_oryzae_c upper bound + 10 oryzae_GK1_oryzae_c lower bound + 10 oryzae_GK1_oryzae_c upper bound + 10 oryzae_NTP3_oryzae_c upper bound + 10 oryzae_PPGPPDP_oryzae_c upper bound + 10 oryzae_PPCK_oryzae_c lower bound + 10 oryzae_PPCK_oryzae_c upper bound + 10 oryzae_MDH_oryzae_c lower bound + 10 oryzae_MDH_oryzae_c upper bound + 10 oryzae_PPC_oryzae_c lower bound + 10 oryzae_rxn00255_oryzae_c0_oryzae_c lower bound + 10 oryzae_rxn00255_oryzae_c0_oryzae_c upper bound + 10 oryzae_CS_oryzae_c lower bound + 10 oryzae_ASPATh_oryzae_c lower bound + 10 oryzae_ASPATh_oryzae_c upper bound + 10 oryzae_ASPO1_oryzae_c upper bound + 10 oryzae_MOX_oryzae_c upper bound + 10 oryzae_AGTi_oryzae_c upper bound + 10 oryzae_rxn00273_oryzae_c0_oryzae_c lower bound + 10 oryzae_rxn00273_oryzae_c0_oryzae_c upper bound + 10 oryzae_GLYAT_oryzae_c lower bound + 10 oryzae_GLYAT_oryzae_c upper bound + 10 oryzae_ALAD_L_oryzae_c upper bound + 10 oryzae_ALAR_oryzae_c lower bound + 10 oryzae_ALAR_oryzae_c upper bound + 10 oryzae_SUCLm_oryzae_c lower bound + 10 oryzae_SUCLm_oryzae_c upper bound + 10 oryzae_rxn00286_oryzae_c0_oryzae_c lower bound + 10 oryzae_rxn00286_oryzae_c0_oryzae_c upper bound + 10 oryzae_MCITL2_oryzae_c lower bound + 10 oryzae_MCITL2_oryzae_c upper bound + 10 oryzae_rxn00293_oryzae_c0_oryzae_c lower bound + 10 oryzae_rxn00293_oryzae_c0_oryzae_c upper bound + 10 oryzae_UAG4E_oryzae_c lower bound + 10 oryzae_UAG4E_oryzae_c upper bound + 10 oryzae_GTPCI_oryzae_c upper bound + 10 oryzae_GTPCII2_oryzae_c upper bound + 10 oryzae_NTPP2_oryzae_c upper bound + 10 oryzae_rxn00302_oryzae_c0_oryzae_c upper bound + 10 oryzae_GTPDPK_oryzae_c upper bound + 10 oryzae_GTPOPm_oryzae_c lower bound + 10 oryzae_PEPCK_re_oryzae_c upper bound + 10 oryzae_SUCOAS1m_oryzae_c upper bound + 10 oryzae_DAPDC_oryzae_c upper bound + 10 oryzae_MALS_oryzae_c lower bound + 10 oryzae_GLYCTO1_oryzae_c upper bound + 10 oryzae_ICL_oryzae_c lower bound + 10 oryzae_ICL_oryzae_c upper bound + 10 oryzae_ASPK_oryzae_c lower bound + 10 oryzae_ASPK_oryzae_c upper bound + 10 oryzae_ASPO6_oryzae_c upper bound + 10 oryzae_ASNN_oryzae_c upper bound + 10 oryzae_ASP1DC_oryzae_c upper bound + 10 oryzae_ASPT_oryzae_c upper bound + 10 oryzae_GGTAe2_oryzae_c upper bound + 10 oryzae_GTHS_oryzae_c upper bound + 10 oryzae_PAPSSH_oryzae_c upper bound + 10 oryzae_CYTK1_oryzae_c upper bound + 10 oryzae_SADT_oryzae_c lower bound + 10 oryzae_SADT_oryzae_c upper bound + 10 oryzae_ACP1_FMN_oryzae_c upper bound + 10 oryzae_RBFK_oryzae_c upper bound + 10 oryzae_DCTPD2_oryzae_c upper bound + 10 oryzae_NTP5_oryzae_c upper bound + 10 oryzae_NDPK3_oryzae_c lower bound + 10 oryzae_NDPK3_oryzae_c upper bound + 10 oryzae_CTPS1_oryzae_c upper bound + 10 oryzae_PYK4_oryzae_c lower bound + 10 oryzae_CTPS2_oryzae_c upper bound + 10 oryzae_CBPS_oryzae_c upper bound + 10 oryzae_rxn00417_oryzae_c0_oryzae_c lower bound + 10 oryzae_rxn00417_oryzae_c0_oryzae_c upper bound + 10 oryzae_PSP_oryzae_c upper bound + 10 oryzae_SAT_oryzae_c upper bound + 10 oryzae_SERR_oryzae_c lower bound + 10 oryzae_SERR_oryzae_c upper bound + 10 oryzae_PRDX_oryzae_c upper bound + 10 oryzae_ALDD1_oryzae_c upper bound + 10 oryzae_TDP_oryzae_c upper bound + 10 oryzae_TMPK_oryzae_c upper bound + 10 oryzae_r0163_oryzae_c upper bound + 10 oryzae_rxn00442_oryzae_c0_oryzae_c lower bound + 10 oryzae_rxn00451_oryzae_c0_oryzae_c lower bound + 10 oryzae_rxn00451_oryzae_c0_oryzae_c upper bound + 10 oryzae_AHSERL_oryzae_c upper bound + 10 oryzae_METGL_oryzae_c upper bound + 10 oryzae_ENO_oryzae_c lower bound + 10 oryzae_ENO_oryzae_c upper bound + 10 oryzae_PYK2_oryzae_c lower bound + 10 oryzae_UAGCVT_oryzae_c upper bound + 10 oryzae_NTPP8_oryzae_c upper bound + 10 oryzae_TRPS2_oryzae_c upper bound + 10 oryzae_TRPTA_oryzae_c lower bound + 10 oryzae_TRPTA_oryzae_c upper bound + 10 oryzae_AROH_oryzae_c upper bound + 10 oryzae_rxn00493_oryzae_c0_oryzae_c lower bound + 10 oryzae_rxn00493_oryzae_c0_oryzae_c upper bound + 10 oryzae_LDH_L_oryzae_c lower bound + 10 oryzae_LDH_L_oryzae_c upper bound + 10 oryzae_MMSAD3_oryzae_c upper bound + 10 oryzae_rxn00502_oryzae_c0_oryzae_c upper bound + 10 oryzae_ALDD2x_oryzae_c upper bound + 10 oryzae_ALDD2y_oryzae_c upper bound + 10 oryzae_SSALx_oryzae_c upper bound + 10 oryzae_SSALy_oryzae_c upper bound + 10 oryzae_SACCD2_oryzae_c lower bound + 10 oryzae_SACCD2_oryzae_c upper bound + 10 oryzae_GLYCLTDx_oryzae_c upper bound + 10 oryzae_ITPA_oryzae_c upper bound + 10 oryzae_NTPP9_oryzae_c upper bound + 10 oryzae_NDPK9_oryzae_c lower bound + 10 oryzae_NDPK9_oryzae_c upper bound + 10 oryzae_PYK5_oryzae_c lower bound + 10 oryzae_r0354_oryzae_c upper bound + 10 oryzae_rxn00519_oryzae_c0_oryzae_c upper bound + 10 oryzae_rxn00520_oryzae_c0_oryzae_c upper bound + 10 oryzae_TYRTA_oryzae_c lower bound + 10 oryzae_TYRTA_oryzae_c upper bound + 10 oryzae_rxn00532_oryzae_c0_oryzae_c lower bound + 10 oryzae_rxn00532_oryzae_c0_oryzae_c upper bound + 10 oryzae_ACCOAC_oryzae_c upper bound + 10 oryzae_ALCD2y_oryzae_c lower bound + 10 oryzae_ALCD2y_oryzae_c upper bound + 10 oryzae_ALCD2ir_oryzae_c lower bound + 10 oryzae_ALCD2ir_oryzae_c upper bound + 10 oryzae_rxn00545_oryzae_c0_oryzae_c upper bound + 10 oryzae_rxn00547_oryzae_c0_oryzae_c upper bound + 10 oryzae_rxn00549_oryzae_c0_oryzae_c upper bound + 10 oryzae_rxn00551_oryzae_c0_oryzae_c upper bound + 10 oryzae_rxn00554_oryzae_c0_oryzae_c upper bound + 10 oryzae_rxn00555_oryzae_c0_oryzae_c lower bound + 10 oryzae_rxn00555_oryzae_c0_oryzae_c upper bound + 10 oryzae_rxn00556_oryzae_c0_oryzae_c upper bound + 10 oryzae_rxn00557_oryzae_c0_oryzae_c upper bound + 10 oryzae_rxn00558_oryzae_c0_oryzae_c lower bound + 10 oryzae_rxn00558_oryzae_c0_oryzae_c upper bound + 10 oryzae_rxn00559_oryzae_c0_oryzae_c lower bound + 10 oryzae_rxn00559_oryzae_c0_oryzae_c upper bound + 10 oryzae_CYSDS_oryzae_c upper bound + 10 oryzae_rxn00567_c0 lower bound + 10 oryzae_NTRIR2y_oryzae_c lower bound + 10 oryzae_NITR_oryzae_c lower bound + 10 oryzae__3OXCOAT_oryzae_c lower bound + 10 oryzae_MMM2_oryzae_c lower bound + 10 oryzae_MMM2_oryzae_c upper bound + 10 oryzae_G6PDH2er_oryzae_c lower bound + 10 oryzae_G6PDH2er_oryzae_c upper bound + 10 oryzae_G3PD1_oryzae_c lower bound + 10 oryzae_G3PD2_oryzae_c lower bound + 10 oryzae_SULR_oryzae_c lower bound + 10 oryzae_KHK_oryzae_c upper bound + 10 oryzae_rxn00635_oryzae_c0_oryzae_c upper bound + 10 oryzae_rxn00638_oryzae_c0_oryzae_c lower bound + 10 oryzae_rxn00638_oryzae_c0_oryzae_c upper bound + 10 oryzae_MAN1PT_oryzae_c upper bound + 10 oryzae_GMAND_oryzae_c upper bound + 10 oryzae_GCL_oryzae_c upper bound + 10 oryzae_CYSAT_oryzae_c lower bound + 10 oryzae_CYSAT_oryzae_c upper bound + 10 oryzae_CYSS_oryzae_c upper bound + 10 oryzae_AMPTASECG_oryzae_c upper bound + 10 oryzae_rxn00651_oryzae_c0_oryzae_c upper bound + 10 oryzae_rxn00652_oryzae_c0_oryzae_c lower bound + 10 oryzae_rxn00652_oryzae_c0_oryzae_c upper bound + 10 oryzae_ALDD22x_oryzae_c lower bound + 10 oryzae_ALDD22x_oryzae_c upper bound + 10 oryzae_BUPN_oryzae_c upper bound + 10 oryzae_rxn00669_oryzae_c0_oryzae_c lower bound + 10 oryzae_rxn00669_oryzae_c0_oryzae_c upper bound + 10 oryzae_MMSAD1_oryzae_c upper bound + 10 oryzae_rxn00674_oryzae_c0_oryzae_c upper bound + 10 oryzae_rxn00675_oryzae_c0_oryzae_c upper bound + 10 oryzae_ACACT10m_oryzae_c lower bound + 10 oryzae_ACACT10m_oryzae_c upper bound + 10 oryzae_rxn00678_oryzae_c0_oryzae_c lower bound + 10 oryzae_rxn00678_oryzae_c0_oryzae_c upper bound + 10 oryzae_MCITS_oryzae_c lower bound + 10 oryzae_DHFR2i_oryzae_c lower bound + 10 oryzae_DHFR2i_oryzae_c upper bound + 10 oryzae_DHFR_oryzae_c lower bound + 10 oryzae_DHFR_oryzae_c upper bound + 10 oryzae_FTHFLi_oryzae_c upper bound + 10 oryzae_FTHFD_oryzae_c upper bound + 10 oryzae_GHMT_oryzae_c lower bound + 10 oryzae_GHMT_oryzae_c upper bound + 10 oryzae_METS_oryzae_c upper bound + 10 oryzae_G1PCTYT_oryzae_c lower bound + 10 oryzae_G1PCTYT_oryzae_c upper bound + 10 oryzae_PGMT_oryzae_c lower bound + 10 oryzae_PGMT_oryzae_c upper bound + 10 oryzae_NTD2_oryzae_c upper bound + 10 oryzae_OMPDC_oryzae_c upper bound + 10 oryzae_UPPRT_oryzae_c lower bound + 10 oryzae_ANS2_oryzae_c upper bound + 10 oryzae_ANS_oryzae_c upper bound + 10 oryzae_rxn00735_oryzae_c0_oryzae_c lower bound + 10 oryzae_TAL_oryzae_c upper bound + 10 oryzae_rxn00742_oryzae_c0_oryzae_c upper bound + 10 oryzae_ALKP_oryzae_c upper bound + 10 oryzae_DHAK_oryzae_c upper bound + 10 oryzae_TPI_oryzae_c lower bound + 10 oryzae_TPI_oryzae_c upper bound + 10 oryzae_ALCD19_oryzae_c lower bound + 10 oryzae_ALCD19_oryzae_c upper bound + 10 oryzae_ALCD19y_oryzae_c lower bound + 10 oryzae_ALCD19y_oryzae_c upper bound + 10 oryzae_rxn00770_oryzae_c0_oryzae_c upper bound + 10 oryzae_rxn00777_oryzae_c0_oryzae_c lower bound + 10 oryzae_rxn00777_oryzae_c0_oryzae_c upper bound + 10 oryzae_rxn00778_oryzae_c0_oryzae_c lower bound + 10 oryzae_rxn00778_oryzae_c0_oryzae_c upper bound + 10 oryzae_rxn00779_oryzae_c0_oryzae_c upper bound + 10 oryzae_TRIOK_oryzae_c upper bound + 10 oryzae_GAPD_oryzae_c lower bound + 10 oryzae_GAPD_oryzae_c upper bound + 10 oryzae_GAPDH_nadp_hi_oryzae_c lower bound + 10 oryzae_rxn00785_oryzae_c0_oryzae_c lower bound + 10 oryzae_rxn00785_oryzae_c0_oryzae_c upper bound + 10 oryzae_FBA_oryzae_c lower bound + 10 oryzae_FBA_oryzae_c upper bound + 10 oryzae_ATPPRT_oryzae_c lower bound + 10 oryzae_GLUPRT_oryzae_c lower bound + 10 oryzae_ANPRT_oryzae_c lower bound + 10 oryzae_URIH_oryzae_c lower bound + 10 oryzae_URIH_oryzae_c upper bound + 10 oryzae_FUM_oryzae_c lower bound + 10 oryzae_FUM_oryzae_c upper bound + 10 oryzae_ADSL1r_oryzae_c lower bound + 10 oryzae_ADSL1r_oryzae_c upper bound + 10 oryzae_rxn00802_oryzae_c0_oryzae_c lower bound + 10 oryzae_rxn00802_oryzae_c0_oryzae_c upper bound + 10 oryzae_BCTA_glu_h_oryzae_c lower bound + 10 oryzae_BCTA_glu_h_oryzae_c upper bound + 10 oryzae_IDIh_oryzae_c lower bound + 10 oryzae_IDIh_oryzae_c upper bound + 10 oryzae_NTD11_oryzae_c upper bound + 10 oryzae_ICH_oryzae_c lower bound + 10 oryzae_ICH_oryzae_c upper bound + 10 oryzae_IMPD_oryzae_c lower bound + 10 oryzae_IMPD_oryzae_c upper bound + 10 oryzae_HXPRT_oryzae_c lower bound + 10 oryzae_ADSS_oryzae_c upper bound + 10 oryzae_NDPK8_oryzae_c lower bound + 10 oryzae_NDPK8_oryzae_c upper bound + 10 oryzae_DAPOP_oryzae_c lower bound + 10 oryzae_r0355_oryzae_c upper bound + 10 oryzae_rxn00842_oryzae_c0_oryzae_c upper bound + 10 oryzae_ALATA_D_oryzae_c lower bound + 10 oryzae_ALATA_D_oryzae_c upper bound + 10 oryzae_ALAALAr_oryzae_c upper bound + 10 oryzae_PTOR_oryzae_c upper bound + 10 oryzae_CMPA_oryzae_c upper bound + 10 oryzae_PTRCTA_oryzae_c upper bound + 10 oryzae_HDH_oryzae_c upper bound + 10 oryzae_rxn00863_oryzae_c0_oryzae_c upper bound + 10 oryzae_rxn00865_oryzae_c0_oryzae_c lower bound + 10 oryzae_rxn00865_oryzae_c0_oryzae_c upper bound + 10 oryzae_PBUTT_oryzae_c lower bound + 10 oryzae_PBUTT_oryzae_c upper bound + 10 oryzae_ACOA40OR_oryzae_c lower bound + 10 oryzae_rxn00873_oryzae_c0_oryzae_c upper bound + 10 oryzae_ACACT2_oryzae_c lower bound + 10 oryzae_ACACT2_oryzae_c upper bound + 10 oryzae_rxn00875_oryzae_c0_oryzae_c lower bound + 10 oryzae_rxn00875_oryzae_c0_oryzae_c upper bound + 10 oryzae_MI1PP_oryzae_c upper bound + 10 oryzae_MI4PP_oryzae_c upper bound + 10 oryzae_MI3PP_oryzae_c upper bound + 10 oryzae_ACGAM2E_oryzae_c lower bound + 10 oryzae_ACGAM2E_oryzae_c upper bound + 10 oryzae_rxn00898_oryzae_c0_oryzae_c upper bound + 10 oryzae_OIVD2_oryzae_c upper bound + 10 oryzae_IPPS_oryzae_c lower bound + 10 oryzae_BCTA_val_h_oryzae_c lower bound + 10 oryzae_BCTA_val_h_oryzae_c upper bound + 10 oryzae_VPAMTr_oryzae_c lower bound + 10 oryzae_VPAMTr_oryzae_c upper bound + 10 oryzae__2DHPFALDL_oryzae_c lower bound + 10 oryzae_MTHFD_oryzae_c lower bound + 10 oryzae_MTHFD_oryzae_c upper bound + 10 oryzae_GLYCL_oryzae_c upper bound + 10 oryzae_MOHMT_oryzae_c lower bound + 10 oryzae_MOHMT_oryzae_c upper bound + 10 oryzae_GMP5N_oryzae_c upper bound + 10 oryzae_GPAR_oryzae_c lower bound + 10 oryzae_GMPS_oryzae_c upper bound + 10 oryzae_GMPS2_oryzae_c upper bound + 10 oryzae_P5CRx_oryzae_c lower bound + 10 oryzae_P5CR_oryzae_c lower bound + 10 oryzae_rxn00934_oryzae_c0_oryzae_c upper bound + 10 oryzae_FACOAE160_oryzae_c upper bound + 10 oryzae_ACOAR7m_oryzae_c lower bound + 10 oryzae_ACOA160OR_oryzae_c upper bound + 10 oryzae_FACOAL160_oryzae_c upper bound + 10 oryzae_rxn00949_oryzae_c0_oryzae_c upper bound + 10 oryzae_rxn00950_oryzae_c0_oryzae_c upper bound + 10 oryzae_AHHST_oryzae_c upper bound + 10 oryzae_rxn00953_oryzae_c0_oryzae_c lower bound + 10 oryzae_rxn00953_oryzae_c0_oryzae_c upper bound + 10 oryzae_VNDH_2_oryzae_c lower bound + 10 oryzae_VNDH_2_oryzae_c upper bound + 10 oryzae_ACONT_oryzae_c lower bound + 10 oryzae_ACONT_oryzae_c upper bound + 10 oryzae_ACONTa_oryzae_c lower bound + 10 oryzae_ACONTa_oryzae_c upper bound + 10 oryzae_AM6PTh_oryzae_c upper bound + 10 oryzae_r0360_oryzae_c upper bound + 10 oryzae_r0361_oryzae_c upper bound + 10 oryzae_GCALDD_oryzae_c lower bound + 10 oryzae_GCALDD_oryzae_c upper bound + 10 oryzae_rxn00985_oryzae_c0_oryzae_c lower bound + 10 oryzae_rxn00985_oryzae_c0_oryzae_c upper bound + 10 oryzae_rxn00986_oryzae_c0_oryzae_c upper bound + 10 oryzae_AACOAT_oryzae_c upper bound + 10 oryzae_ACACCT_oryzae_c lower bound + 10 oryzae_ACACCT_oryzae_c upper bound + 10 oryzae_rxn00991_oryzae_c0_oryzae_c upper bound + 10 oryzae_BDH_oryzae_c lower bound + 10 oryzae_BDH_oryzae_c upper bound + 10 oryzae_rxn00993_oryzae_c0_oryzae_c lower bound + 10 oryzae_rxn01000_oryzae_c0_oryzae_c upper bound + 10 oryzae_UGE_oryzae_c lower bound + 10 oryzae_UGE_oryzae_c upper bound + 10 oryzae_GLYCDH_1_oryzae_c lower bound + 10 oryzae_GLYCDH_1_oryzae_c upper bound + 10 oryzae_GLYCOR_nadp_oryzae_c lower bound + 10 oryzae_GLYCOR_nadp_oryzae_c upper bound + 10 oryzae_ASPCT_oryzae_c lower bound + 10 oryzae_ASPCT_oryzae_c upper bound + 10 oryzae_OCBT_oryzae_c upper bound + 10 oryzae_MTAP_oryzae_c lower bound + 10 oryzae_MTAP_oryzae_c upper bound + 10 oryzae_BZDH_oryzae_c lower bound + 10 oryzae_BZDH_oryzae_c upper bound + 10 oryzae_BCOALIG_oryzae_c upper bound + 10 oryzae_XYLR_oryzae_c lower bound + 10 oryzae_XYLR_oryzae_c upper bound + 10 oryzae_rxn01048_oryzae_c0_oryzae_c upper bound + 10 oryzae_LCADi_oryzae_c upper bound + 10 oryzae_rxn01056_oryzae_c0_oryzae_c lower bound + 10 oryzae_rxn01056_oryzae_c0_oryzae_c upper bound + 10 oryzae_THRS_oryzae_c lower bound + 10 oryzae_THRS_oryzae_c upper bound + 10 oryzae_rxn01075_oryzae_c0_oryzae_c lower bound + 10 oryzae_rxn01075_oryzae_c0_oryzae_c upper bound + 10 oryzae_PGK_oryzae_c lower bound + 10 oryzae_PGK_oryzae_c upper bound + 10 oryzae_rxn01104_oryzae_c0_oryzae_c upper bound + 10 oryzae_PGM_oryzae_c lower bound + 10 oryzae_PGM_oryzae_c upper bound + 10 oryzae_RPE_oryzae_c lower bound + 10 oryzae_RPE_oryzae_c upper bound + 10 oryzae_A5PISO_oryzae_c lower bound + 10 oryzae_A5PISO_oryzae_c upper bound + 10 oryzae_rxn01121_oryzae_c0_oryzae_c upper bound + 10 oryzae_rxn01124_oryzae_c0_oryzae_c lower bound + 10 oryzae_rxn01124_oryzae_c0_oryzae_c upper bound + 10 oryzae_ATDAMh_oryzae_c lower bound + 10 oryzae_ATDAMh_oryzae_c upper bound + 10 oryzae_rxn01136_oryzae_c0_oryzae_c lower bound + 10 oryzae_rxn01136_oryzae_c0_oryzae_c upper bound + 10 oryzae_ADA_oryzae_c upper bound + 10 oryzae_PUNP1_oryzae_c lower bound + 10 oryzae_PUNP1_oryzae_c upper bound + 10 oryzae_rxn01153_oryzae_c0_oryzae_c upper bound + 10 oryzae_rxn01156_oryzae_c0_oryzae_c lower bound + 10 oryzae_rxn01156_oryzae_c0_oryzae_c upper bound + 10 oryzae_rxn01169_oryzae_c0_oryzae_c upper bound + 10 oryzae__3HPPD_oryzae_c lower bound + 10 oryzae__3HPPD_oryzae_c upper bound + 10 oryzae_rxn01187_oryzae_c0_oryzae_c upper bound + 10 oryzae_rxn01200_oryzae_c0_oryzae_c lower bound + 10 oryzae_rxn01200_oryzae_c0_oryzae_c upper bound + 10 oryzae_OIVD1m_oryzae_c upper bound + 10 oryzae_MTHFC_oryzae_c lower bound + 10 oryzae_MTHFC_oryzae_c upper bound + 10 oryzae_DMATT_oryzae_c lower bound + 10 oryzae_DMATT_oryzae_c upper bound + 10 oryzae_CYTK2_oryzae_c lower bound + 10 oryzae_CYTK2_oryzae_c upper bound + 10 oryzae_NDP6_oryzae_c upper bound + 10 oryzae_DCTPDPm_oryzae_c upper bound + 10 oryzae_LCYSTCBOXL_oryzae_c upper bound + 10 oryzae_GCC2cm_oryzae_c lower bound + 10 oryzae_GCC2cm_oryzae_c upper bound + 10 oryzae_rxn01242_oryzae_c0_oryzae_c upper bound + 10 oryzae_rxn01243_oryzae_c0_oryzae_c upper bound + 10 oryzae_CHORS_oryzae_c upper bound + 10 oryzae_CHORM_oryzae_c upper bound + 10 oryzae_ADCS_oryzae_c lower bound + 10 oryzae_ADCS_oryzae_c upper bound + 10 oryzae_PPND_oryzae_c upper bound + 10 oryzae_rxn01270_oryzae_c0_oryzae_c lower bound + 10 oryzae_rxn01270_oryzae_c0_oryzae_c upper bound + 10 oryzae_LCADi_D_oryzae_c upper bound + 10 oryzae_GLYOX_oryzae_c upper bound + 10 oryzae_HOXPRm_oryzae_c lower bound + 10 oryzae_rxn01281_oryzae_c0_oryzae_c lower bound + 10 oryzae_GLYALDDr_oryzae_c upper bound + 10 oryzae_rxn01290_oryzae_c0_oryzae_c lower bound + 10 oryzae_rxn01290_oryzae_c0_oryzae_c upper bound + 10 oryzae_rxn01291_oryzae_c0_oryzae_c lower bound + 10 oryzae_rxn01291_oryzae_c0_oryzae_c upper bound + 10 oryzae_HSK_oryzae_c upper bound + 10 oryzae_HSDx_oryzae_c lower bound + 10 oryzae_HSDH_oryzae_c lower bound + 10 oryzae_HSST_oryzae_c upper bound + 10 oryzae_rxn01310_oryzae_c0_oryzae_c lower bound + 10 oryzae_rxn01310_oryzae_c0_oryzae_c upper bound + 10 oryzae_MPPM_oryzae_c lower bound + 10 oryzae_MPPM_oryzae_c upper bound + 10 oryzae_E4PD_oryzae_c lower bound + 10 oryzae_E4PD_oryzae_c upper bound + 10 oryzae_DDPA_oryzae_c upper bound + 10 oryzae_rxn01333_oryzae_c0_oryzae_c lower bound + 10 oryzae_rxn01333_oryzae_c0_oryzae_c upper bound + 10 oryzae_FBA3_oryzae_c lower bound + 10 oryzae_FBA3_oryzae_c upper bound + 10 oryzae_PFK_3_oryzae_c upper bound + 10 oryzae_rxn01346_oryzae_c0_oryzae_c upper bound + 10 oryzae_rxn01347_oryzae_c0_oryzae_c upper bound + 10 oryzae_rxn01348_oryzae_c0_oryzae_c upper bound + 10 oryzae_NTPP1_oryzae_c upper bound + 10 oryzae_ATDGDm_oryzae_c lower bound + 10 oryzae_ATDGDm_oryzae_c upper bound + 10 oryzae_AGPOP_oryzae_c lower bound + 10 oryzae_PPCOAC_oryzae_c upper bound + 10 oryzae_PUNP5_oryzae_c lower bound + 10 oryzae_PUNP5_oryzae_c upper bound + 10 oryzae_ORPT_oryzae_c lower bound + 10 oryzae_r0422_oryzae_c lower bound + 10 oryzae_r0422_oryzae_c upper bound + 10 oryzae_ACONTb_oryzae_c lower bound + 10 oryzae_ACONTb_oryzae_c upper bound + 10 oryzae__2OXOADOXm_oryzae_c upper bound + 10 oryzae_rxn01424_oryzae_c0_oryzae_c upper bound + 10 oryzae_rxn01434_oryzae_c0_oryzae_c upper bound + 10 oryzae_HEX10_oryzae_c upper bound + 10 oryzae_r0363_oryzae_c upper bound + 10 oryzae_r0364_oryzae_c upper bound + 10 oryzae_NTD8_oryzae_c upper bound + 10 oryzae_PUNP4_oryzae_c lower bound + 10 oryzae_PUNP4_oryzae_c upper bound + 10 oryzae_HACD1_oryzae_c lower bound + 10 oryzae_HACD1_oryzae_c upper bound + 10 oryzae_HBCO_nadp_oryzae_c lower bound + 10 oryzae_rxn01453_oryzae_c0_oryzae_c lower bound + 10 oryzae__4ABUTD_oryzae_c upper bound + 10 oryzae_AABHH_oryzae_c lower bound + 10 oryzae_AABHH_oryzae_c upper bound + 10 oryzae_DHORTS_oryzae_c lower bound + 10 oryzae_DHORTS_oryzae_c upper bound + 10 oryzae_FPPSh_oryzae_c upper bound + 10 oryzae_r0480_oryzae_c lower bound + 10 oryzae_r0480_oryzae_c upper bound + 10 oryzae_ACGAM6PS_oryzae_c upper bound + 10 oryzae_PGAMT_oryzae_c lower bound + 10 oryzae_PGAMT_oryzae_c upper bound + 10 oryzae_rxn01496_oryzae_c0_oryzae_c lower bound + 10 oryzae_rxn01496_oryzae_c0_oryzae_c upper bound + 10 oryzae_rxn01503_oryzae_c0_oryzae_c lower bound + 10 oryzae_rxn01503_oryzae_c0_oryzae_c upper bound + 10 oryzae_rxn01504_oryzae_c0_oryzae_c lower bound + 10 oryzae_rxn01504_oryzae_c0_oryzae_c upper bound + 10 oryzae_rxn01505_oryzae_c0_oryzae_c lower bound + 10 oryzae_rxn01505_oryzae_c0_oryzae_c upper bound + 10 oryzae_NTD6_oryzae_c upper bound + 10 oryzae_DGK1_oryzae_c lower bound + 10 oryzae_DGK1_oryzae_c upper bound + 10 oryzae_NDPK4_oryzae_c lower bound + 10 oryzae_NDPK4_oryzae_c upper bound + 10 oryzae_DTMPK_oryzae_c lower bound + 10 oryzae_DTMPK_oryzae_c upper bound + 10 oryzae_URIDK2m_oryzae_c lower bound + 10 oryzae_URIDK2m_oryzae_c upper bound + 10 oryzae_DUTPDP_oryzae_c upper bound + 10 oryzae_TMDS_oryzae_c upper bound + 10 oryzae_NTD1_oryzae_c upper bound + 10 oryzae_RADH_oryzae_c lower bound + 10 oryzae_RADH_oryzae_c upper bound + 10 oryzae_RDH1_oryzae_c lower bound + 10 oryzae_RDH1_oryzae_c upper bound + 10 oryzae_rxn01539_oryzae_c0_oryzae_c lower bound + 10 oryzae_XPPT_oryzae_c lower bound + 10 oryzae_PUNP3_oryzae_c lower bound + 10 oryzae_PUNP3_oryzae_c upper bound + 10 oryzae_AO_oryzae_c upper bound + 10 oryzae_SAMHISTA_oryzae_c lower bound + 10 oryzae_SAMHISTA_oryzae_c upper bound + 10 oryzae_Q23DO_oryzae_c lower bound + 10 oryzae_Q23DO_oryzae_c upper bound + 10 oryzae_TRYPTAOX_oryzae_c upper bound + 10 oryzae_BCTA_oryzae_c lower bound + 10 oryzae_BCTA_oryzae_c upper bound + 10 oryzae_DHFOR_oryzae_c lower bound + 10 oryzae_DHFOR_oryzae_c upper bound + 10 oryzae_DHFOR2_oryzae_c lower bound + 10 oryzae_rxn01603_oryzae_c0_oryzae_c upper bound + 10 oryzae_FCLPA_oryzae_c lower bound + 10 oryzae_FCLPA_oryzae_c upper bound + 10 oryzae_G1SAT_oryzae_c lower bound + 10 oryzae_G1SAT_oryzae_c upper bound + 10 oryzae_APTNAT_oryzae_c lower bound + 10 oryzae_APTNAT_oryzae_c upper bound + 10 oryzae_ORNTAC_oryzae_c upper bound + 10 oryzae_ACOTA_oryzae_c lower bound + 10 oryzae_ACOTA_oryzae_c upper bound + 10 oryzae_ASAD_oryzae_c lower bound + 10 oryzae_ASAD_oryzae_c upper bound + 10 oryzae_rxn01644_oryzae_c0_oryzae_c upper bound + 10 oryzae_PNP_oryzae_c upper bound + 10 oryzae_NP1_oryzae_c upper bound + 10 oryzae_PUNP7_oryzae_c upper bound + 10 oryzae_FOMETRi_oryzae_c lower bound + 10 oryzae_FOMETRi_oryzae_c upper bound + 10 oryzae_FTCL_oryzae_c upper bound + 10 oryzae_rxn01666_oryzae_c0_oryzae_c upper bound + 10 oryzae_rxn01667_oryzae_c0_oryzae_c lower bound + 10 oryzae_NMNHYD_oryzae_c upper bound + 10 oryzae_DCTPD_oryzae_c upper bound + 10 oryzae_NDPK7_oryzae_c lower bound + 10 oryzae_NDPK7_oryzae_c upper bound + 10 oryzae_G1PTT_oryzae_c lower bound + 10 oryzae_G1PTT_oryzae_c upper bound + 10 oryzae_NTP8_oryzae_c upper bound + 10 oryzae_NDPK6_oryzae_c lower bound + 10 oryzae_NDPK6_oryzae_c upper bound + 10 oryzae_G3PL_oryzae_c lower bound + 10 oryzae_G3PL_oryzae_c upper bound + 10 oryzae_PUNP8_oryzae_c lower bound + 10 oryzae_PUNP8_oryzae_c upper bound + 10 oryzae_ALCD3_oryzae_c lower bound + 10 oryzae_ALCD3_oryzae_c upper bound + 10 oryzae_OXPTNDH_oryzae_c lower bound + 10 oryzae_OXPTNDH_oryzae_c upper bound + 10 oryzae_ITCOALm_oryzae_c lower bound + 10 oryzae_ITCOALm_oryzae_c upper bound + 10 oryzae_ITCOAL1m_oryzae_c lower bound + 10 oryzae_ITCOAL1m_oryzae_c upper bound + 10 oryzae_rxn01733_oryzae_c0_oryzae_c lower bound + 10 oryzae_rxn01733_oryzae_c0_oryzae_c upper bound + 10 oryzae_rxn01734_oryzae_c0_oryzae_c lower bound + 10 oryzae_rxn01734_oryzae_c0_oryzae_c upper bound + 10 oryzae_CTINBL_oryzae_c lower bound + 10 oryzae_CTINBL_oryzae_c upper bound + 10 oryzae_SHKK_oryzae_c upper bound + 10 oryzae_SHK3Dr_oryzae_c lower bound + 10 oryzae_SHK3Dr_oryzae_c upper bound + 10 oryzae_rxn01741_oryzae_c0_oryzae_c lower bound + 10 oryzae_rxn01741_oryzae_c0_oryzae_c upper bound + 10 oryzae_rxn01745_oryzae_c0_oryzae_c lower bound + 10 oryzae_rxn01745_oryzae_c0_oryzae_c upper bound + 10 oryzae_AATC_oryzae_c lower bound + 10 oryzae_AATC_oryzae_c upper bound + 10 oryzae_rxn01786_oryzae_c0_oryzae_c upper bound + 10 oryzae_PANTS_oryzae_c upper bound + 10 oryzae_DURIPP_oryzae_c lower bound + 10 oryzae_DURIPP_oryzae_c upper bound + 10 oryzae_GLUTCOADHc upper bound + 10 oryzae_rxn01816_oryzae_c0_oryzae_c lower bound + 10 oryzae_rxn01816_oryzae_c0_oryzae_c upper bound + 10 oryzae_LALDD2_oryzae_c lower bound + 10 oryzae_LALDD2_oryzae_c upper bound + 10 oryzae_GLYOX_1_oryzae_c lower bound + 10 oryzae_GLYOX_1_oryzae_c upper bound + 10 oryzae_ALCD22_L_oryzae_c lower bound + 10 oryzae_ALCD22_L_oryzae_c upper bound + 10 oryzae_ALDD19xr_oryzae_c lower bound + 10 oryzae_ALDD19xr_oryzae_c upper bound + 10 oryzae_ALDD19x_P_oryzae_c lower bound + 10 oryzae_ALDD19x_P_oryzae_c upper bound + 10 oryzae_AMID2_oryzae_c upper bound + 10 oryzae_ABUTD_oryzae_c upper bound + 10 oryzae_DADA_oryzae_c upper bound + 10 oryzae_PUNP2_oryzae_c lower bound + 10 oryzae_PUNP2_oryzae_c upper bound + 10 oryzae_BETALDHx_oryzae_c upper bound + 10 oryzae_BETALDHy_oryzae_c lower bound + 10 oryzae_BETALDHy_oryzae_c upper bound + 10 oryzae_FBA2_oryzae_c lower bound + 10 oryzae_FBA2_oryzae_c upper bound + 10 oryzae_PDHbr_oryzae_c lower bound + 10 oryzae_PDHbr_oryzae_c upper bound + 10 oryzae_rxn01872_oryzae_c0_oryzae_c lower bound + 10 oryzae_rxn01872_oryzae_c0_oryzae_c upper bound + 10 oryzae_rxn01873_oryzae_c0_oryzae_c lower bound + 10 oryzae_rxn01873_oryzae_c0_oryzae_c upper bound + 10 oryzae_rxn01879_oryzae_c0_oryzae_c lower bound + 10 oryzae_rxn01879_oryzae_c0_oryzae_c upper bound + 10 oryzae_ALCD25xi_oryzae_c lower bound + 10 oryzae_ALCD25xi_oryzae_c upper bound + 10 oryzae_rxn01906_oryzae_c0_oryzae_c lower bound + 10 oryzae_rxn01906_oryzae_c0_oryzae_c upper bound + 10 oryzae_ACGK_oryzae_c lower bound + 10 oryzae_ACGK_oryzae_c upper bound + 10